SRR9219816.asm1 (Gibbons-Lab/2021_microbiome_course_data): Nucleotides and nucleic acids
Organism: an organism or community that the file does not name
14 reactions and 8 genes.
The model file names no subsystems; reactions are grouped by the subsystem or pathway that their identifiers have in BiGG, VMH, KEGG or MetaCyc, so a group may be only a fragment of its pathway.

- 3 AMP + H2O <=> Adenosine + Phosphate in the cytosol. 3  nucleotidase  3  AMP (EC 3.1.3.6), encoded by k141_16_267.
- 3 UMP + H2O <=> Phosphate + Uridine in the cytosol. 3  nucleotidase  3  UMP (EC 3.1.3.6), encoded by k141_16_267.
- 3 CMP + H2O <=> Cytidine + Phosphate in the cytosol. 3  nucleotidase  3  cMP (EC 3.1.3.6), encoded by k141_16_267.
- Guanosine 3 phosphate + H2O <=> Guanosine + Phosphate in the cytosol. 3  nucleotidase  guanosine 3  phosphate (EC 3.1.3.6), encoded by k141_16_267.
- ATP + Deoxycytidine => ADP + DCMP + H+ in the cytosol. Deoxycytidine kinase (EC 2.7.1.145, 2.7.1.213, 2.7.1.74), encoded by k141_15_139.
- ATP + Deoxyinosine => ADP + DIMP C10H12N4O7P + H+ in the cytosol. Deoxyinosine kinase, encoded by k141_15_86.
- GTP + NAD+ => GDP + H+ + NADP+ in the cytosol. NAD kinase  GTP (EC 2.7.1.23), encoded by k141_45_45.
- DATP + NAD+ => DADP + H+ + NADP+ in the cytosol. NAD kinase  dATP (EC 2.7.1.23), encoded by k141_45_45.
- DGTP + NAD+ => DGDP + H+ + NADP+ in the cytosol. NAD kinase  dGTP (EC 2.7.1.23), encoded by k141_45_45.
- DCTP + NAD+ => DCDP + H+ + NADP+ in the cytosol. NAD kinase  dCTP (EC 2.7.1.23), encoded by k141_45_45.
- DTTP + NAD+ => DTDP + H+ + NADP+ in the cytosol. NAD kinase  dTTP (EC 2.7.1.23), encoded by k141_45_45.
- ATP + N2-Formyl-N1-(5-phospho-D-ribosyl)glycinamide + L-Glutamine + H2O => ADP + 2-(Formamido)-N1-(5-phospho-D-ribosyl)acetamidine + L-Glutamate + 2 H+ + Phosphate in the cytosol. Phosphoribosylformylglycinamidine synthase (EC 6.3.5.3), encoded by k141_44_35 and k141_44_36 and k141_44_37.
- ATP + 2-(Formamido)-N1-(5-phospho-D-ribosyl)acetamidine => ADP + 5-amino-1-(5-phospho-D-ribosyl)imidazole + H+ + Phosphate in the cytosol. Phosphoribosylaminoimidazole synthetase (EC 6.3.3.1), encoded by k141_44_39.
- 2 H2O + O2 + Urate => Allantoin + CO2 + Hydrogen peroxide in the cytosol. Uricase (EC 1.7.3.3), no gene assigned.

Genes: k141_16_267, k141_15_139, k141_15_86, k141_45_45, k141_44_39, k141_44_35, k141_44_36, k141_44_37